Glycerophospholipid metabolism in Escherichia coli 99 1762 (part 2 of 2)
Subsystem of AGORA2 Escherichia coli 99 1762, a genome-scale metabolic model of Escherichia coli 99 1762, version 2.01. It holds 205 reactions and 76 genes.

- Glycerol 3-phosphate + proton + fa1coa,Iso-C14:0 CoA Isotetradecanoyl-CoA -> 1-isotetradecanoyl-sn-glycerol 3-phosphate (12-methyl-tridecanoyl, iso-C14) + Coenzyme A in the cytosol. isotetradecanoyl-glycerol-3-phosphate O-acyltransferase (EC 2.3.1.15), encoded by (BC32_RS01340 or WP_001272796.1) or (BC32_RS05895 and BC32_RS16605).
- 1-isotetradecanoyl-sn-glycerol 3-phosphate (12-methyl-tridecanoyl, iso-C14) + fa1coa,Iso-C14:0 CoA Isotetradecanoyl-CoA -> Coenzyme A + proton + 1,2-diisotetradecanoyl-sn-glycerol 3-phosphate (12-methyl-tridecanoyl, iso-C14) in the cytosol. isotetradecanoyl-1-acylglycerol-3-phosphate O-acyltransferase (EC 2.3.1.51), encoded by BC32_RS06080 or WP_000965712.1.
- CTP + proton + 1,2-diisotetradecanoyl-sn-glycerol 3-phosphate (12-methyl-tridecanoyl, iso-C14) -> CDP-1,2-diisotetradecanoylglycerol (12-methyl-tridecanoyl, iso-C14) + Diphosphate in the cytosol. isotetradecanoyl-phosphatidate cytidylyltransferase (EC 2.7.7.41), encoded by WP_000922446.1 or BC32_RS14790 or WP_000890958.1 or BC32_RS0124360.
- CDP-1,2-diisotetradecanoylglycerol (12-methyl-tridecanoyl, iso-C14) + Glycerol 3-phosphate -> CMP + proton + Phosphatidylglycerophosphate (12-methyltridecanoyl, iso-C14) in the cytosol. isotetradecanoyl-CDPdiacylglycerolsn-glycerol-3-phosphate 3-phosphatidyltransferase (EC 2.7.8.5), encoded by BC32_RS14795 or WP_001160187.1 or BC32_RS12170.
- Water + Phosphatidylglycerophosphate (12-methyltridecanoyl, iso-C14) -> Phosphatidylglycerol (12-methyltridecanoyl, iso-C14) + hydrogenphosphate in the cytosol. isotetradecanoyl-Phosphatidylglycerophosphate phosphohydrolase (EC 3.1.3.27), encoded by (WP_000154043.1 or BC32_RS20810) or (WP_001256538.1 or BC32_RS15235).
- CDP-1,2-diisotetradecanoylglycerol (12-methyl-tridecanoyl, iso-C14) + L-serine -> CMP + proton + Phosphatidylserine (12-methyl-tridecanoyl, iso-C14) in the cytosol. isotetradecanoyl-CDPdiacylglycerol-serine O-phosphatidyltransferase (EC 2.7.8.8), encoded by BC32_RS08180.
- proton + Phosphatidylserine (12-methyl-tridecanoyl, iso-C14) -> Carbon dioxide + Phosphatidylethanolamine (12-methyl-tridecanoyl, iso-C14) in the cytosol. isotetradecanoyl-phosphatidylserine decarboxylase (EC 4.1.1.65), encoded by BC32_RS00680.
- Glycerol 3-phosphate + proton + fa3coa,Iso-C15:0 CoA Isopentadecanoyl-CoA -> 1-isopentadecanoyl-sn-glycerol 3-phosphate (13-methyl-tetradecanoyl, iso-C15) + Coenzyme A in the cytosol. isopentadecanoyl-glycerol-3-phosphate O-acyltransferase (EC 2.3.1.15), encoded by (WP_001272796.1 or BC32_RS01340) or (BC32_RS05895 and BC32_RS16605).
- 1-isopentadecanoyl-sn-glycerol 3-phosphate (13-methyl-tetradecanoyl, iso-C15) + fa3coa,Iso-C15:0 CoA Isopentadecanoyl-CoA -> Coenzyme A + proton + 1,2-diisopentadecanoyl-sn-glycerol 3-phosphate (13-methyl-tetradecanoyl, iso-C15) in the cytosol. isopentadecanoyl-1-acylglycerol-3-phosphate O-acyltransferase (EC 2.3.1.51), encoded by WP_000965712.1 or BC32_RS06080.
- CTP + proton + 1,2-diisopentadecanoyl-sn-glycerol 3-phosphate (13-methyl-tetradecanoyl, iso-C15) -> CDP-1,2-diisopentadecanoylglycerol (13-methyl-tetradecanoyl, iso-C15) + Diphosphate in the cytosol. isopentadecanoyl-phosphatidate cytidylyltransferase (EC 2.7.7.41), encoded by BC32_RS0124360 or WP_000890958.1 or BC32_RS14790 or WP_000922446.1.
- CDP-1,2-diisopentadecanoylglycerol (13-methyl-tetradecanoyl, iso-C15) + Glycerol 3-phosphate -> CMP + proton + Phosphatidylglycerophosphate (13-methyltetradecanoyl, iso-C15) in the cytosol. isopentadecanoyl-CDPdiacylglycerolsn-glycerol-3-phosphate 3-phosphatidyltransferase (EC 2.7.8.5), encoded by BC32_RS14795 or WP_001160187.1 or BC32_RS12170.
- Water + Phosphatidylglycerophosphate (13-methyltetradecanoyl, iso-C15) -> Phosphatidylglycerol (13-methyltetradecanoyl, iso-C15) + hydrogenphosphate in the cytosol. isopentadecanoyl-Phosphatidylglycerophosphate phosphohydrolase (EC 3.1.3.27), encoded by (BC32_RS20810 or WP_000154043.1) or (BC32_RS15235 or WP_001256538.1).
- CDP-1,2-diisopentadecanoylglycerol (13-methyl-tetradecanoyl, iso-C15) + L-serine -> CMP + proton + Phosphatidylserine (13-methyl-tetradecanoyl, iso-C15) in the cytosol. isopentadecanoyl-CDPdiacylglycerol-serine O-phosphatidyltransferase (EC 2.7.8.8), encoded by BC32_RS08180.
- proton + Phosphatidylserine (13-methyl-tetradecanoyl, iso-C15) -> Carbon dioxide + Phosphatidylethanolamine (13-methyl-tetradecanoyl, iso-C15) in the cytosol. isopentadecanoyl-phosphatidylserine decarboxylase (EC 4.1.1.65), encoded by BC32_RS00680.
- Glycerol 3-phosphate + proton + fa6coa,Iso-C16:0 CoA Isohexadecanoyl-CoA -> 1-isohexadecanoyl-sn-glycerol 3-phosphate (14-methyl-pentadecanoyl, iso-C16) + Coenzyme A in the cytosol. isohexadecanoyl-glycerol-3-phosphate O-acyltransferase (EC 2.3.1.15), encoded by (BC32_RS01340 or WP_001272796.1) or (BC32_RS16605 and BC32_RS05895).
- 1-isohexadecanoyl-sn-glycerol 3-phosphate (14-methyl-pentadecanoyl, iso-C16) + fa6coa,Iso-C16:0 CoA Isohexadecanoyl-CoA -> Coenzyme A + proton + 1,2-diisohexadecanoyl-sn-glycerol 3-phosphate (14-methyl-pentadecanoyl, iso-C16) in the cytosol. isohexadecanoyl-1-acylglycerol-3-phosphate O-acyltransferase (EC 2.3.1.51), encoded by WP_000965712.1 or BC32_RS06080.
- CTP + proton + 1,2-diisohexadecanoyl-sn-glycerol 3-phosphate (14-methyl-pentadecanoyl, iso-C16) -> CDP-1,2-diisohexadecanoylglycerol (14-methyl-pentadecanoyl, iso-C16) + Diphosphate in the cytosol. isohexadecanoyl-phosphatidate cytidylyltransferase (EC 2.7.7.41), encoded by BC32_RS0124360 or WP_000922446.1 or WP_000890958.1 or BC32_RS14790.
- CDP-1,2-diisohexadecanoylglycerol (14-methyl-pentadecanoyl, iso-C16) + Glycerol 3-phosphate -> CMP + proton + Phosphatidylglycerophosphate (14-methylpentadecanoyl, iso-C16) in the cytosol. isohexadecanoyl-CDPdiacylglycerolsn-glycerol-3-phosphate 3-phosphatidyltransferase (EC 2.7.8.5), encoded by BC32_RS14795 or BC32_RS12170 or WP_001160187.1.
- Water + Phosphatidylglycerophosphate (14-methylpentadecanoyl, iso-C16) -> Phosphatidylglycerol (14-methylpentadecanoyl, iso-C16) + hydrogenphosphate in the cytosol. isohexadecanoyl-Phosphatidylglycerophosphate phosphohydrolase (EC 3.1.3.27), encoded by (WP_000154043.1 or BC32_RS20810) or (WP_001256538.1 or BC32_RS15235).
- CDP-1,2-diisohexadecanoylglycerol (14-methyl-pentadecanoyl, iso-C16) + L-serine -> CMP + proton + Phosphatidylserine (14-methyl-pentadecanoyl, iso-C16) in the cytosol. isohexadecanoyl-CDPdiacylglycerol-serine O-phosphatidyltransferase (EC 2.7.8.8), encoded by BC32_RS08180.
- proton + Phosphatidylserine (14-methyl-pentadecanoyl, iso-C16) -> Carbon dioxide + Phosphatidylethanolamine (14-methyl-pentadecanoyl, iso-C16) in the cytosol. isohexadecanoyl-phosphatidylserine decarboxylase (EC 4.1.1.65), encoded by BC32_RS00680.
- Glycerol 3-phosphate + fa11coa, Iso-C17:0 CoA Isoheptadecanoyl-CoA -> 1-isoheptadecanoyl-sn-glycerol 3-phosphate (15-methyl-hexadecanoyl, iso-C17) + Coenzyme A in the cytosol. isoheptadecanoyl-glycerol-3-phosphate O-acyltransferase (EC 2.3.1.15), encoded by (WP_001272796.1 or BC32_RS01340) or (BC32_RS05895 and BC32_RS16605).
- 1-isoheptadecanoyl-sn-glycerol 3-phosphate (15-methyl-hexadecanoyl, iso-C17) + fa11coa, Iso-C17:0 CoA Isoheptadecanoyl-CoA -> Coenzyme A + 1,2-diisoheptadecanoyl-sn-glycerol 3-phosphate (15-methyl-hexadecanoyl, iso-C17) in the cytosol. isoheptadecanoyl-1-acylglycerol-3-phosphate O-acyltransferase (EC 2.3.1.51), encoded by WP_000965712.1 or BC32_RS06080.
- CTP + proton + 1,2-diisoheptadecanoyl-sn-glycerol 3-phosphate (15-methyl-hexadecanoyl, iso-C17) -> CDP-1,2-diisoheptadecanoylglycerol (15-methyl-hexadecanoyl, iso-C17) + Diphosphate in the cytosol. isoheptadecanoyl-phosphatidate cytidylyltransferase (EC 2.7.7.41), encoded by WP_000922446.1 or BC32_RS14790 or WP_000890958.1 or BC32_RS0124360.
- CDP-1,2-diisoheptadecanoylglycerol (15-methyl-hexadecanoyl, iso-C17) + Glycerol 3-phosphate -> CMP + proton + Phosphatidylglycerophosphate (15-methyl-hexadecanoyl, iso-C17) in the cytosol. isoheptadecanoyl-CDPdiacylglycerolsn-glycerol-3-phosphate 3-phosphatidyltransferase (EC 2.7.8.5), encoded by BC32_RS14795 or BC32_RS12170 or WP_001160187.1.
- Water + Phosphatidylglycerophosphate (15-methyl-hexadecanoyl, iso-C17) -> Phosphatidylglycerol (15-methyl-hexadecanoyl, iso-C17) + hydrogenphosphate in the cytosol. isoheptadecanoyl-Phosphatidylglycerophosphate phosphohydrolase (EC 3.1.3.27), encoded by (BC32_RS20810 or WP_000154043.1) or (WP_001256538.1 or BC32_RS15235).
- CDP-1,2-diisoheptadecanoylglycerol (15-methyl-hexadecanoyl, iso-C17) + L-serine -> CMP + proton + Phosphatidylserine (15-methyl-hexadecanoyl, iso-C17) in the cytosol. isoheptadecanoyl-CDPdiacylglycerol-serine O-phosphatidyltransferase (EC 2.7.8.8), encoded by BC32_RS08180.
- proton + Phosphatidylserine (15-methyl-hexadecanoyl, iso-C17) -> Carbon dioxide + Phosphatidylethanolamine (15-methyl-hexadecanoyl, iso-C17) in the cytosol. isoheptadecanoyl-phosphatidylserine decarboxylase (EC 4.1.1.65), encoded by BC32_RS00680.
- Glycerol 3-phosphate + Nicotinamide adenine dinucleotide <-> Dihydroxyacetone phosphate + proton + Nicotinamide adenine dinucleotide - reduced in the cytosol. Glycerol-3-Phosphate Dehydrogenase (NAD) (EC 1.1.1.94), encoded by BC32_RS03755 or BC32_RS03755.
- Dihydroxyacetone phosphate + Water -> glycerone + hydrogenphosphate in the cytosol. Alkaline Phosphatase (EC 3.1.3.1), encoded by (BC32_RS20995 or WP_001301493.1) or (WP_000985542.1 or WP_000114286.1).
- Acyl coenzyme A + Dihydroxyacetone phosphate <-> 1-acylglycerone 3-phosphate(2-) + Coenzyme A + proton in the cytosol. Acyl-CoA:glycerone-phosphate O-acyltransferase, encoded by WP_001122786.1 or BC32_RS01520.
- Glycerol 3-phosphate + Nicotinamide adenine dinucleotide phosphate -> Dihydroxyacetone phosphate + proton + Nicotinamide adenine dinucleotide phosphate - reduced in the cytosol. glycerol-3-phosphate dehydrogenase (NADP) (EC 1.1.1.94), encoded by BC32_RS03755 or BC32_RS03755.
- Glycerol 3-phosphate + Ubiquinone-8 -> Dihydroxyacetone phosphate + Ubiquinol-8 in the cytosol. glycerol-3-phosphate dehydrogenase (ubiquinone-8) (EC 1.1.99.5), encoded by WP_000448121.1.
- Glycerol 3-phosphate + Menaquinone 8 -> Dihydroxyacetone phosphate + Menaquinol 8 in the cytosol. glycerol-3-phosphate dehydrogenase (menaquinone-8) (EC 1.1.99.5), encoded by BC32_RS04415 or ((BC32_RS10145 or WP_000857257.1) and (WP_001209872.1 or BC32_RS10140)).
- 2-Demethylmenaquinone 8 + Glycerol 3-phosphate -> 2-Demethylmenaquinol 8 + Dihydroxyacetone phosphate in the cytosol. glycerol-3-phosphate dehydrogenase (demethylmenaquinone-8) (EC 1.1.99.5), encoded by BC32_RS04415 or ((BC32_RS10145 or WP_000857257.1) and (BC32_RS10140 or WP_001209872.1)).
- Flavin adenine dinucleotide oxidized + Glycerol 3-phosphate -> Dihydroxyacetone phosphate + Flavin adenine dinucleotide reduced in the cytosol. glycerol 3 phosphate dehydrogenase FAD irreversible, encoded by (WP_001209872.1 or BC32_RS10140) or BC32_RS04415 or (BC32_RS10145 or WP_000857257.1) or WP_000448121.1.
- Glycerol + Nicotinamide adenine dinucleotide phosphate <-> D-Glyceraldehyde + proton + Nicotinamide adenine dinucleotide phosphate - reduced in the cytosol. Glycerol:NADP+ Oxidoreductase (EC 1.1.1.72), encoded by WP_001186359.1.
- CDP-1,2-ditetradecanoylglycerol + L-serine -> CMP + proton + phosphatidylserine (ditetradecanoyl, n-C14:0) in the cytosol. Phosphatidylserine syntase (n-C14:0) (EC 2.7.8.8), encoded by BC32_RS08180.
- proton + phosphatidylserine (ditetradecanoyl, n-C14:0) -> Carbon dioxide + phosphatidylethanolamine (ditetradecanoyl, n-C14:0) in the cytosol. Phosphatidylserine decarboxylase (n-C14:0) (EC 4.1.1.65), encoded by BC32_RS00680.
- N-Acyl-L-amino acid + Water <-> R total + proton + L-2-Amino acid in the cytosol. N-Acyl-L-amino-acid amidohydrolase, encoded by WP_001277793.1.
- ATP + Coenzyme A + Pimelate -> AMP + Pimeloyl-CoA + Diphosphate in the cytosol. 6-carboxyhexanoate-CoA ligase (EC 6.2.1.14), no gene assigned.
- 1,2-Diacyl-sn-glycerol (didodecanoyl, n-C12:0) + ATP -> ADP + proton + 1,2-didodecanoyl-sn-glycerol 3-phosphate in the cytosol. diacylglycerol kinase (n-C12:0) (EC 2.7.1.107), encoded by BC32_RS01335 or WP_000002907.1 or WP_000024297.1 or BC32_RS17320.
- 1,2-Diacyl-sn-glycerol (ditetradecanoyl, n-C14:0) + ATP -> ADP + proton + 1,2-ditetradecanoyl-sn-glycerol 3-phosphate in the cytosol. diacylglycerol kinase (n-C14:0) (EC 2.7.1.107), encoded by WP_000002907.1 or BC32_RS01335 or WP_000024297.1 or BC32_RS17320.
- 1,2-Diacyl-sn-glycerol (ditetradec-7-enoyl, n-C14:1) + ATP -> ADP + proton + 1,2-ditetradec-7-enoyl-sn-glycerol 3-phosphate in the cytosol. diacylglycerol kinase (n-C14:1) (EC 2.7.1.107), encoded by BC32_RS17320 or WP_000024297.1 or WP_000002907.1 or BC32_RS01335.
- 1,2-Diacyl-sn-glycerol (dihexadecanoyl, n-C16:0) + ATP -> ADP + proton + 1,2-dihexadecanoyl-sn-glycerol 3-phosphate in the cytosol. diacylglycerol kinase (n-C16:0) (EC 2.7.1.107), encoded by BC32_RS17320 or WP_000024297.1 or WP_000002907.1 or BC32_RS01335.
- 1,2-Diacyl-sn-glycerol (dihexadec-9-enoyl, n-C16:1) + ATP -> ADP + proton + 1,2-dihexadec-9-enoyl-sn-glycerol 3-phosphate in the cytosol. diacylglycerol kinase (n-C16:1) (EC 2.7.1.107), encoded by BC32_RS01335 or WP_000002907.1 or BC32_RS17320 or WP_000024297.1.
- 1,2-Diacyl-sn-glycerol (dioctadecanoyl, n-C18:0) + ATP -> ADP + proton + 1,2-dioctadecanoyl-sn-glycerol 3-phosphate in the cytosol. diacylglycerol kinase (n-C18:0) (EC 2.7.1.107), encoded by WP_000024297.1 or BC32_RS17320 or WP_000002907.1 or BC32_RS01335.
- 1,2-Diacyl-sn-glycerol (dioctadec-11-enoyl, n-C18:1) + ATP -> ADP + proton + 1,2-dioctadec-11-enoyl-sn-glycerol 3-phosphate in the cytosol. diacylglycerol kinase (n-C18:1) (EC 2.7.1.107), encoded by WP_000002907.1 or BC32_RS01335 or WP_000024297.1 or BC32_RS17320.
- (2-Aminoethyl)phosphonate + CTP + proton -> CMP-2-aminoethylphosphonate + Diphosphate in the cytosol. Ethanolamine-Phosphate Cytidylyltransferase (EC 2.7.7.14), encoded by BC32_RS19805.
- sn-Glycero-3-phosphocholine + Water -> Choline + Glycerol 3-phosphate + proton in the cytosol. Glycerophosphodiester Phosphodiesterase (Glycerophosphocholine) (EC 3.1.4.2, 3.1.4.46), encoded by (WP_000779084.1 or WP_000073575.1 or BC32_RS04300) or BC32_RS10155.
- Choline + Nicotinamide adenine dinucleotide phosphate <-> betaine aldehyde + proton + Nicotinamide adenine dinucleotide phosphate - reduced in the cytosol. Choline dehydrogenase (NADP), encoded by BC32_RS00190 or BC32_RS14465 or BC32_RS23925 or BC32_RS21255 or BC32_RS15725.
- cholesterol + Phosphatidylcholine -> lysophosphatidylcholine + cholesterol ester in the cytosol. Phosphatidylcholine:Sterol O-Acyltransferase (EC 2.3.1.43), encoded by WP_000118816.1 or BC32_RS18970.
- 2-Acyl-Sn-Glycero-3-Phosphocholine <-> lysophosphatidylcholine in the cytosol. Lysolecithin 2,3-acylmutase, encoded by WP_000071140.1 or BC32_RS05310.
- 1,2-Dianteisoheptadecanoyl-sn-glycerol + ATP -> ADP + proton + 1,2-dianteisoheptadecanoyl-sn-glycerol 3-phosphate (14-methyl-hexadecanoyl, anteiso-C17) in the cytosol. anteisoheptadecanoyl-Diacylglycerol kinase (EC 2.7.1.107), encoded by WP_000024297.1 or BC32_RS17320 or BC32_RS01335 or WP_000002907.1.
- 1,2-Dianteisopentadecanoyl-sn-glycerol + ATP -> ADP + proton + 1,2-dianteisopentadecanoyl-sn-glycerol 3-phosphate (12-methyl-tetradecanoyl, anteiso-C15) in the cytosol. anteisopentadecanoyl-Diacylglycerol kinase (EC 2.7.1.107), encoded by BC32_RS01335 or WP_000002907.1 or BC32_RS17320 or WP_000024297.1.
- 1,2-Diisoheptadecanoyl-sn-glycerol + ATP -> ADP + proton + 1,2-diisoheptadecanoyl-sn-glycerol 3-phosphate (15-methyl-hexadecanoyl, iso-C17) in the cytosol. isoheptadecanoyl-Diacylglycerol kinase (EC 2.7.1.107), encoded by WP_000002907.1 or BC32_RS01335 or WP_000024297.1 or BC32_RS17320.
- 1,2-Diisohexadecanoyl-sn-glycerol + ATP -> ADP + proton + 1,2-diisohexadecanoyl-sn-glycerol 3-phosphate (14-methyl-pentadecanoyl, iso-C16) in the cytosol. isohexadecanoyl-Diacylglycerol kinase (EC 2.7.1.107), encoded by WP_000002907.1 or BC32_RS01335 or BC32_RS17320 or WP_000024297.1.
- 1,2-Diisopentadecanoyl-sn-glycerol + ATP -> ADP + proton + 1,2-diisopentadecanoyl-sn-glycerol 3-phosphate (13-methyl-tetradecanoyl, iso-C15) in the cytosol. isopentadecanoyl-Diacylglycerol kinase (EC 2.7.1.107), encoded by BC32_RS17320 or WP_000024297.1 or WP_000002907.1 or BC32_RS01335.
- 1,2-Diisotetradecanoyl-sn-glycerol + ATP -> ADP + proton + 1,2-diisotetradecanoyl-sn-glycerol 3-phosphate (12-methyl-tridecanoyl, iso-C14) in the cytosol. isotetradecanoyl-Diacylglycerol kinase (EC 2.7.1.107), encoded by WP_000002907.1 or BC32_RS01335 or WP_000024297.1 or BC32_RS17320.
- 1-Acyl-sn-glycero-3-phosphoethanolamine (n-C12:0) + Water -> laurate + sn-Glycero-3-phosphoethanolamine + proton in the cytosol. Lysophospholipase L1 (2-acylglycerophosphoethanolamine, n-C12:0) (EC 3.1.1.5), encoded by BC32_RS02450 or WP_000487652.1.
- sn-Glycero-3-phosphoethanolamine + Water -> Ethanolamine + Glycerol 3-phosphate + proton in the cytosol. Glycerophosphodiester phosphodiesterase (Glycerophosphoethanolamine) (EC 3.1.4.46), encoded by (WP_000073575.1 or BC32_RS04300 or WP_000779084.1) or BC32_RS10155.
- 1-Acyl-sn-glycero-3-phosphoethanolamine (n-C14:0) + Water -> sn-Glycero-3-phosphoethanolamine + proton + tetradecanoate (n-C14:0) in the cytosol. Lysophospholipase L1 (2-acylglycerophosphoethanolamine, n-C14:0) (EC 3.1.1.5), encoded by BC32_RS02450 or WP_000487652.1.
- 1-Acyl-sn-glycero-3-phosphoethanolamine (n-C14:1) + Water -> sn-Glycero-3-phosphoethanolamine + proton + tetradecenoate (n-C14:1) in the cytosol. Lysophospholipase L1 (2-acylglycerophosphoethanolamine, n-C14:1) (EC 3.1.1.5), encoded by WP_000487652.1 or BC32_RS02450.
- 1-Acyl-sn-glycero-3-phosphoethanolamine (n-C16:0) + Water -> sn-Glycero-3-phosphoethanolamine + proton + Hexadecanoate (n-C16:0) in the cytosol. Lysophospholipase L1 (2-acylglycerophosphoethanolamine, n-C16:0) (EC 3.1.1.5), encoded by BC32_RS02450 or WP_000487652.1.
- 1-Acyl-sn-glycero-3-phosphoethanolamine (n-C16:1) + Water -> sn-Glycero-3-phosphoethanolamine + proton + Hexadecenoate (n-C16:1) in the cytosol. Lysophospholipase L1 (2-acylglycerophosphoethanolamine, n-C16:1) (EC 3.1.1.5), encoded by BC32_RS02450 or WP_000487652.1.
- 1-Acyl-sn-glycero-3-phosphoethanolamine (n-C18:0) + Water -> sn-Glycero-3-phosphoethanolamine + proton + octadecanoate (n-C18:0) in the cytosol. Lysophospholipase L1 (2-acylglycerophosphoethanolamine, n-C18:0) (EC 3.1.1.5), encoded by WP_000487652.1 or BC32_RS02450.
- 1-Acyl-sn-glycero-3-phosphoethanolamine (n-C18:1) + Water -> sn-Glycero-3-phosphoethanolamine + proton + octadecenoate (n-C18:1) in the cytosol. Lysophospholipase L1 (2-acylglycerophosphoethanolamine, n-C18:1) (EC 3.1.1.5), encoded by BC32_RS02450 or WP_000487652.1.
- 1-Acyl-sn-glycero-3-phosphoglycerol (n-C12:0) + Water -> laurate + Glycerophosphoglycerol + proton in the cytosol. Lysophospholipase L1 (2-acylglycerophosphoglycerol, n-C12:0) (EC 3.1.1.5), encoded by WP_000487652.1 or BC32_RS02450.
- Glycerophosphoglycerol + Water -> Glycerol 3-phosphate + Glycerol + proton in the cytosol. Glycerophosphodiester phosphodiesterase (Glycerophosphoglycerol) (EC 3.1.4.46), encoded by (WP_000779084.1 or WP_000073575.1 or BC32_RS04300) or BC32_RS10155.
- 1-Acyl-sn-glycero-3-phosphoglycerol (n-C14:0) + Water -> Glycerophosphoglycerol + proton + tetradecanoate (n-C14:0) in the cytosol. Lysophospholipase L1 (2-acylglycerophosphoglycerol, n-C14:0) (EC 3.1.1.5), encoded by WP_000487652.1 or BC32_RS02450.
- 1-Acyl-sn-glycero-3-phosphoglycerol (n-C14:1) + Water -> Glycerophosphoglycerol + proton + tetradecenoate (n-C14:1) in the cytosol. Lysophospholipase L1 (2-acylglycerophosphoglycerol, n-C14:1) (EC 3.1.1.5), encoded by WP_000487652.1 or BC32_RS02450.
- 1-Acyl-sn-glycero-3-phosphoglycerol (n-C16:0) + Water -> Glycerophosphoglycerol + proton + Hexadecanoate (n-C16:0) in the cytosol. Lysophospholipase L1 (2-acylglycerophosphoglycerol, n-C16:0) (EC 3.1.1.5), encoded by WP_000487652.1 or BC32_RS02450.
- 1-Acyl-sn-glycero-3-phosphoglycerol (n-C16:1) + Water -> Glycerophosphoglycerol + proton + Hexadecenoate (n-C16:1) in the cytosol. Lysophospholipase L1 (2-acylglycerophosphoglycerol, n-C16:1) (EC 3.1.1.5), encoded by BC32_RS02450 or WP_000487652.1.
- 1-Acyl-sn-glycero-3-phosphoglycerol (n-C18:0) + Water -> Glycerophosphoglycerol + proton + octadecanoate (n-C18:0) in the cytosol. Lysophospholipase L1 (2-acylglycerophosphoglycerol, n-C18:0) (EC 3.1.1.5), encoded by BC32_RS02450 or WP_000487652.1.
- 1-Acyl-sn-glycero-3-phosphoglycerol (n-C18:1) + Water -> Glycerophosphoglycerol + proton + octadecenoate (n-C18:1) in the cytosol. Lysophospholipase L1 (2-acylglycerophosphoglycerol, n-C18:1) (EC 3.1.1.5), encoded by BC32_RS02450 or WP_000487652.1.
- 2-dodecanoyl-sn-glycerol 3-phosphate + Water -> laurate + Glycerol 3-phosphate + 2 proton in the cytosol. Lysophospholipase L2 (2-acylglycerophosphotidate, n-C12:0) (EC 3.1.1.5), encoded by BC32_RS02450 or WP_000487652.1.
- 2-tetradecanoyl-sn-glycerol 3-phosphate + Water -> Glycerol 3-phosphate + 2 proton + tetradecanoate (n-C14:0) in the cytosol. Lysophospholipase L2 (2-acylglycerophosphotidate, n-C14:0) (EC 3.1.1.5), encoded by WP_000487652.1 or BC32_RS02450.
- 2-tetradec-7-enoyl-sn-glycerol 3-phosphate + Water -> Glycerol 3-phosphate + 2 proton + tetradecenoate (n-C14:1) in the cytosol. Lysophospholipase L2 (2-acylglycerophosphotidate, n-C14:1) (EC 3.1.1.5), encoded by BC32_RS02450 or WP_000487652.1.
- 2-hexadecanoyl-sn-glycerol 3-phosphate + Water -> Glycerol 3-phosphate + 2 proton + Hexadecanoate (n-C16:0) in the cytosol. Lysophospholipase L2 (2-acylglycerophosphotidate, n-C16:0) (EC 3.1.1.5), encoded by WP_000487652.1 or BC32_RS02450.
- 2-hexadec-9-enoyl-sn-glycerol 3-phosphate + Water -> Glycerol 3-phosphate + 2 proton + Hexadecenoate (n-C16:1) in the cytosol. Lysophospholipase L2 (2-acylglycerophosphotidate, n-C16:1) (EC 3.1.1.5), encoded by BC32_RS02450 or WP_000487652.1.
- 2-octadecanoyl-sn-glycerol 3-phosphate + Water -> Glycerol 3-phosphate + 2 proton + octadecanoate (n-C18:0) in the cytosol. Lysophospholipase L2 (2-acylglycerophosphotidate, n-C18:0) (EC 3.1.1.5), encoded by WP_000487652.1 or BC32_RS02450.
- 2-octadec-11-enoyl-sn-glycerol 3-phosphate + Water -> Glycerol 3-phosphate + 2 proton + octadecenoate (n-C18:1) in the cytosol. Lysophospholipase L2 (2-acylglycerophosphotidate, n-C18:1) (EC 3.1.1.5), encoded by WP_000487652.1 or BC32_RS02450.
- 2-Acyl-sn-glycero-3-phosphoethanolamine (n-C12:0) + Water -> laurate + sn-Glycero-3-phosphoethanolamine + proton in the cytosol. Lysophospholipase L2 (2-acylglycerophosphoethanolamine, n-C12:0) (EC 3.1.1.5), encoded by WP_000487652.1 or BC32_RS02450.
- 2-Acyl-sn-glycero-3-phosphoethanolamine (n-C14:0) + Water -> sn-Glycero-3-phosphoethanolamine + proton + tetradecanoate (n-C14:0) in the cytosol. Lysophospholipase L2 (2-acylglycerophosphoethanolamine, n-C14:0) (EC 3.1.1.5), encoded by BC32_RS02450 or WP_000487652.1.
- 2-Acyl-sn-glycero-3-phosphoethanolamine (n-C14:1) + Water -> sn-Glycero-3-phosphoethanolamine + proton + tetradecenoate (n-C14:1) in the cytosol. Lysophospholipase L2 (2-acylglycerophosphoethanolamine, n-C14:1) (EC 3.1.1.5), encoded by WP_000487652.1 or BC32_RS02450.
- 2-Acyl-sn-glycero-3-phosphoethanolamine (n-C16:0) + Water -> sn-Glycero-3-phosphoethanolamine + proton + Hexadecanoate (n-C16:0) in the cytosol. Lysophospholipase L2 (2-acylglycerophosphoethanolamine, n-C16:0) (EC 3.1.1.5), encoded by BC32_RS02450 or WP_000487652.1.
- 2-Acyl-sn-glycero-3-phosphoethanolamine (n-C16:1) + Water -> sn-Glycero-3-phosphoethanolamine + proton + Hexadecenoate (n-C16:1) in the cytosol. Lysophospholipase L2 (2-acylglycerophosphoethanolamine, n-C16:1) (EC 3.1.1.5), encoded by BC32_RS02450 or WP_000487652.1.
- 2-Acyl-sn-glycero-3-phosphoethanolamine (n-C18:0) + Water -> sn-Glycero-3-phosphoethanolamine + proton + octadecanoate (n-C18:0) in the cytosol. Lysophospholipase L2 (2-acylglycerophosphoethanolamine, n-C18:0) (EC 3.1.1.5), encoded by WP_000487652.1 or BC32_RS02450.
- 2-Acyl-sn-glycero-3-phosphoethanolamine (n-C18:1) + Water -> sn-Glycero-3-phosphoethanolamine + proton + octadecenoate (n-C18:1) in the cytosol. Lysophospholipase L2 (2-acylglycerophosphoethanolamine, n-C18:1) (EC 3.1.1.5), encoded by WP_000487652.1 or BC32_RS02450.
- 2-Acyl-sn-glycero-3-phosphoglycerol (n-C12:0) + Water -> laurate + Glycerophosphoglycerol + proton in the cytosol. Lysophospholipase L2 (2-acylglycerophosphoglycerol, n-C12:0) (EC 3.1.1.5), encoded by WP_000487652.1 or BC32_RS02450.
- 2-Acyl-sn-glycero-3-phosphoglycerol (n-C14:0) + Water -> Glycerophosphoglycerol + proton + tetradecanoate (n-C14:0) in the cytosol. Lysophospholipase L2 (2-acylglycerophosphoglycerol, n-C14:0) (EC 3.1.1.5), encoded by WP_000487652.1 or BC32_RS02450.
- 2-Acyl-sn-glycero-3-phosphoglycerol (n-C14:1) + Water -> Glycerophosphoglycerol + proton + tetradecenoate (n-C14:1) in the cytosol. Lysophospholipase L2 (2-acylglycerophosphoglycerol, n-C14:1) (EC 3.1.1.5), encoded by WP_000487652.1 or BC32_RS02450.
- 2-Acyl-sn-glycero-3-phosphoglycerol (n-C16:0) + Water -> Glycerophosphoglycerol + proton + Hexadecanoate (n-C16:0) in the cytosol. Lysophospholipase L2 (2-acylglycerophosphoglycerol, n-C16:0) (EC 3.1.1.5), encoded by WP_000487652.1 or BC32_RS02450.
- 2-Acyl-sn-glycero-3-phosphoglycerol (n-C16:1) + Water -> Glycerophosphoglycerol + proton + Hexadecenoate (n-C16:1) in the cytosol. Lysophospholipase L2 (2-acylglycerophosphoglycerol, n-C16:1) (EC 3.1.1.5), encoded by BC32_RS02450 or WP_000487652.1.
- 2-Acyl-sn-glycero-3-phosphoglycerol (n-C18:0) + Water -> Glycerophosphoglycerol + proton + octadecanoate (n-C18:0) in the cytosol. Lysophospholipase L2 (2-acylglycerophosphoglycerol, n-C18:0) (EC 3.1.1.5), encoded by WP_000487652.1 or BC32_RS02450.
- 2-Acyl-sn-glycero-3-phosphoglycerol (n-C18:1) + Water -> Glycerophosphoglycerol + proton + octadecenoate (n-C18:1) in the cytosol. Lysophospholipase L2 (2-acylglycerophosphoglycerol, n-C18:1) (EC 3.1.1.5), encoded by BC32_RS02450 or WP_000487652.1.
- Water + Serine phosphoethanolamine <-> O-phosphonatoethanaminium(1-) + proton + L-serine in the cytosol. Serine-phosphoethanolamine ethanolaminephosphohydrolase, encoded by BC32_RS05995.
- CTP + O-phosphonatoethanaminium(1-) + proton -> CDP-ethanolamine(1-) + Diphosphate in the cytosol. Phosphoethanolamine Cytidyltransferase (EC 2.7.7.14), encoded by BC32_RS19805.
- 1-alkyl 2-acylglycerol + CDP-ethanolamine(1-) + proton -> 1-alkyl 2-acylglycerol 3-phosphoethanolamine + CMP + Water in the cytosol. Alkyl Acylglycerol Phosphoethanolamine Transferase, encoded by WP_000964134.1 or BC32_RS22565.
- S-Adenosyl-L-methionine + O-phosphonatoethanaminium(1-) <-> N-methylethanolaminium phosphate(1-) + S-Adenosyl-L-homocysteine + proton in the cytosol. S-Adenosyl-L-Methionine:Ethanolamine-Phosphate N-Methyltransferase (EC 2.1.1.103), encoded by WP_000139121.1.
- N-methylethanolaminium phosphate(1-) + CTP + proton <-> CDP-N-methylethanolamine + Diphosphate in the cytosol. CTP:N-methylethanolamine-phosphate cytidylyltransferase, encoded by BC32_RS07515 or WP_000246158.1.